Fatty Acid Metabolism in an organism or community that the file does not name
Subsystem of ZS_bin_9_pep (JianfengLiu1/Biohydrogen_GEMs_iMeta), a genome-scale metabolic model of an organism or community that the file does not name. It holds 4 reactions.
The model file names no subsystems; reactions are grouped by the subsystem or pathway that their identifiers have in BiGG, VMH, KEGG or MetaCyc, so a group may be only a fragment of its pathway.

- H+ + NADPH + O2 + Stearoyl-CoA (n-C18:0CoA) => 2 H2O + NADP+ + Octadecenoyl-CoA (n-C18:1CoA) in the cytosol. Stearoyl CoA desaturase  n C180CoA   n C181CoA (EC 1.14.19.1), no gene assigned.
- H2O + Linoleic coenzyme A => CoA + H+ + Linoleic acid (all cis C18:2) n-6 in the cytosol. Linoleoyl-CoA hydrolase (18:2(9Z,12Z)) (EC 3.1.2.2), no gene assigned.
- 4 H+ + Hexadecanoate (n-C16:0) + Malonyl CoA + 3 NADPH + O2 => CO2 + CoA + 3 H2O + 3 NADP+ + Octadecenoate (n-C18:1) in the cytosol. Fatty acid synthase  n C181, no gene assigned.
- H2O + Vaccenyl coenzyme A => CoA + H+ + Vaccenic acid in the cytosol. Palmitoyl Coenzyme A Hydrolase, no gene assigned.